One subsystem of Generic genome-scale metabolic model of Homo sapiens (saracardoso/Metabolic_Models), a genome-scale metabolic model of Homo sapiens: 29 reactions and 25 genes.

reaction | equation | compartment | EC | gene rule | PMID
HMR_8379 | PI pool + UDP-N-acetylglucosamine => H+ + N-acetyl-D-glucosaminylphosphatidylinositol + UDP | cytosol | 2.4.1.198 | (PIGQ and PIGH and PIGC and PIGA) or HERC3 or PYURF or PIGP or PIGY | -
HMR_8380 | H2O + N-acetyl-D-glucosaminylphosphatidylinositol => 6-(alpha-D-glucosaminyl)-1-phosphatidyl-1D-myo-inositol + acetate | cytosol | 3.5.1.89 | PIGL | -
HMR_8381 | 6-(alpha-D-glucosaminyl)-1-phosphatidyl-1D-myo-inositol + palmitoyl-CoA => CoA + glucosaminyl-acylphosphatidylinositol | cytosol | 2.3.-.- | PIGW | -
HMR_7185 | PI pool + UDP-N-acetylglucosamine => H+ + N-acetyl-D-glucosaminylphosphatidylinositol + UDP | endoplasmic reticulum | 2.4.1.198 | (PIGQ and PIGH and PIGC and PIGA) or HERC3 or PYURF or PIGP or PIGY | -
HMR_7186 | H2O + N-acetyl-D-glucosaminylphosphatidylinositol => 6-(alpha-D-glucosaminyl)-1-phosphatidyl-1D-myo-inositol + acetate | endoplasmic reticulum | 3.5.1.89 | PIGL | -
HMR_7187 | 6-(alpha-D-glucosaminyl)-1-phosphatidyl-1D-myo-inositol + palmitoyl-CoA => CoA + glucosaminyl-acylphosphatidylinositol | endoplasmic reticulum | 2.3.-.- | PIGW | -
HMR_8383 | dolichyl-phosphate-D-mannose + glucosaminyl-acylphosphatidylinositol => dolichyl-phosphate + H+ + mgacpail heparan sulfate | endoplasmic reticulum | 2.4.1.- | PIGM and PIGX | -
HMR_8384 | dolichyl-phosphate-D-mannose + mgacpail heparan sulfate => dolichyl-phosphate + H+ + m2gacpail heparan sulfate | endoplasmic reticulum | 2.4.1.- | PIGV | -
HMR_8385 | dolichyl-phosphate-D-mannose + m2gacpail heparan sulfate => dolichyl-phosphate + H+ + m3gacpail heparan sulfate | endoplasmic reticulum | 2.4.1.- | PIGB | -
HMR_8393 | m3gacpail heparan sulfate + PE-LD pool => 1,2-diacylglycerol-LD-PE pool + em3gacpail heparan sulfate | endoplasmic reticulum | - | PIGF or PIGO or PIGG | -
HMR 8395 | em3gacpail heparan sulfate + PE-LD pool => 1,2-diacylglycerol-LD-PE pool + emem2gacpail heparan sulfate | endoplasmic reticulum | - | PIGF or PIGG | -
HMR 8399 | emem2gacpail heparan sulfate + PE-LD pool => 1,2-diacylglycerol-LD-PE pool + gpi heparan sulfate | endoplasmic reticulum | 2.7.-.- | PIGN | -
HMR_8404 | glycophosphatidylinositol-(GPI)-anchored-protein-precursor + gpi heparan sulfate => gpi_prot heparan sulfate + gpi_sig | endoplasmic reticulum | - | PIGS and PIGU and PIGT and PIGK and GPAA1 | -
HMR_8405 | gpi_prot heparan sulfate + H2O => dgpi_prot heparan sulfate + H+ + palmitate | endoplasmic reticulum | 3.1.-.- | PGAP1 | -
HMR 8397 | em3gacpail heparan sulfate + PE-LD pool => 1,2-diacylglycerol-LD-PE pool + em2emgacpail heparan sulfate | endoplasmic reticulum | 2.7.-.- | PIGN | -
HMR_8390 | dolichyl-phosphate-D-mannose + em2emgacpail heparan sulfate => dolichyl-phosphate + H+ + mem2emgacpail heparan sulfate | endoplasmic reticulum | 2.4.1.- | PIGZ | -
HMR_8407 | glycophosphatidylinositol-(GPI)-anchored-protein-precursor + mem2emgacpail heparan sulfate => gpi_sig + mem2emgacpail_prot heparan sulfate | endoplasmic reticulum | - | PIGS and PIGU and PIGT and PIGK and GPAA1 | -
HMR_8398 | em2emgacpail heparan sulfate + PE-LD pool => 1,2-diacylglycerol-LD-PE pool + gpi heparan sulfate | endoplasmic reticulum | - | PIGF or PIGG | -
HMR_8402 | em2emgacpail heparan sulfate + glycophosphatidylinositol-(GPI)-anchored-protein-precursor => em2emgacpail_prot heparan sulfate + gpi_sig | endoplasmic reticulum | - | PIGS and PIGU and PIGT and PIGK and GPAA1 | -
HMR_8403 | em2emgacpail_prot heparan sulfate + H2O => dem2emgacpail_prot heparan sulfate + H+ + palmitate | endoplasmic reticulum | 3.1.-.- | PGAP1 | -
HMR_8394 | m3gacpail heparan sulfate + PE-LD pool => 1,2-diacylglycerol-LD-PE pool + m2emgacpail heparan sulfate | endoplasmic reticulum | 2.7.-.- | PIGN | -
HMR_8389 | dolichyl-phosphate-D-mannose + m2emgacpail heparan sulfate => dolichyl-phosphate + H+ + m3emgacpail heparan sulfate | endoplasmic reticulum | 2.4.1.- | PIGZ | -
HMR_8401 | m3emgacpail heparan sulfate + PE-LD pool => 1,2-diacylglycerol-LD-PE pool + mem2emgacpail heparan sulfate | endoplasmic reticulum | - | PIGF or PIGO or PIGG | -
HMR_8396 | m2emgacpail heparan sulfate + PE-LD pool => 1,2-diacylglycerol-LD-PE pool + em2emgacpail heparan sulfate | endoplasmic reticulum | - | PIGF or PIGO or PIGG | -
HMR_8406 | glycophosphatidylinositol-(GPI)-anchored-protein-precursor + m3gacpail heparan sulfate => gpi_sig + m3gacpail_prot heparan sulfate | endoplasmic reticulum | - | PIGS and PIGU and PIGT and PIGK and GPAA1 | -
HMR_8392 | m2gacpail heparan sulfate + PE-LD pool => 1,2-diacylglycerol-LD-PE pool + memgacpail heparan sulfate | endoplasmic reticulum | 2.7.-.- | PIGN | -
HMR_8388 | dolichyl-phosphate-D-mannose + memgacpail heparan sulfate => dolichyl-phosphate + H+ + m2emgacpail heparan sulfate | endoplasmic reticulum | 2.4.1.- | PIGB | -
HMR_8391 | mgacpail heparan sulfate + PE-LD pool => 1,2-diacylglycerol-LD-PE pool + emgacpail heparan sulfate | endoplasmic reticulum | 2.7.-.- | PIGN | -
HMR_8387 | dolichyl-phosphate-D-mannose + emgacpail heparan sulfate => dolichyl-phosphate + H+ + memgacpail heparan sulfate | endoplasmic reticulum | 2.4.1.- | PIGV | -

Genes: PIGQ, PIGH, PIGC, PIGA, HERC3, PYURF, PIGP, PIGY, PIGL, PIGW, PIGM, PIGX, PIGV, PIGB, PIGZ, PIGN, PIGF, PIGO, PIGG, PIGS, PIGU, PIGT, PIGK, GPAA1, PGAP1

Subsystem: Glycosylphosphatidylinositol (GPI)-anchor biosynthesis